3,5-dichlorocatechol degradation in an organism or community that the file does not name
Subsystem of Mada85 (Talon-Jost/SynCom), a genome-scale metabolic model of an organism or community that the file does not name. It holds 3 reactions and 6 genes.

- H+ + NADH + Maleylacetate → NAD + 3-Oxoadipate in the cytosol. 3-oxoadipate:NAD+ oxidoreductase (EC 1.3.1.32), encoded by gnl_DSMZ_unitig_0_quiver_consensus_1029175_1030635 or gnl_DSMZ_unitig_0_quiver_consensus_1041506_1042924 or gnl_DSMZ_unitig_0_quiver_consensus_1611197_1609722 or gnl_DSMZ_unitig_0_quiver_consensus_2522823_2521333 or gnl_DSMZ_unitig_0_quiver_consensus_2972428_2973930 or gnl_DSMZ_unitig_0_quiver_consensus_3159363_3157924.
- H+ + NADPH + Maleylacetate → NADP + 3-Oxoadipate in the cytosol. 3-oxoadipate:NADP+ oxidoreductase (EC 1.3.1.32), encoded by gnl_DSMZ_unitig_0_quiver_consensus_1029175_1030635 or gnl_DSMZ_unitig_0_quiver_consensus_1041506_1042924 or gnl_DSMZ_unitig_0_quiver_consensus_1611197_1609722 or gnl_DSMZ_unitig_0_quiver_consensus_2522823_2521333 or gnl_DSMZ_unitig_0_quiver_consensus_2972428_2973930 or gnl_DSMZ_unitig_0_quiver_consensus_3159363_3157924.
- H+ + NADH + 5-Methylmaleylacetate → NAD + 2-Methyl-3-oxoadipate in the cytosol. maleylacetate reductase (EC 1.3.1.32), encoded by gnl_DSMZ_unitig_0_quiver_consensus_1029175_1030635 or gnl_DSMZ_unitig_0_quiver_consensus_1041506_1042924 or gnl_DSMZ_unitig_0_quiver_consensus_1611197_1609722 or gnl_DSMZ_unitig_0_quiver_consensus_2522823_2521333 or gnl_DSMZ_unitig_0_quiver_consensus_2972428_2973930 or gnl_DSMZ_unitig_0_quiver_consensus_3159363_3157924.

Genes: gnl_DSMZ_unitig_0_quiver_consensus_1029175_1030635, gnl_DSMZ_unitig_0_quiver_consensus_1041506_1042924, gnl_DSMZ_unitig_0_quiver_consensus_1611197_1609722, gnl_DSMZ_unitig_0_quiver_consensus_2522823_2521333, gnl_DSMZ_unitig_0_quiver_consensus_2972428_2973930, gnl_DSMZ_unitig_0_quiver_consensus_3159363_3157924